One subsystem of Lactobacillus salivarius strain KLW009 (Tjmoutinho/Lactobacillus), a genome-scale metabolic model of Ligilactobacillus salivarius: 3 reactions and 3 genes.
The model file names no subsystems; reactions are grouped by the subsystem or pathway that their identifiers have in BiGG, VMH, KEGG or MetaCyc, so a group may be only a fragment of its pathway.

1. glutamate racemase, EC 5.1.1.3
   L-Glutamate <-> D-Glutamate  (cytosol)
   Genes: 1624__SBML_DOTcSBML_DOT__peg_._1576 or 1624__SBML_DOTcSBML_DOT__peg_._1596

2. UDP-N-acetylmuramoyl-L-alanine:D-glutamate ligase(ADP-forming), EC 6.3.2.9
   ATP + D-Glutamate + UDP-N-acetylmuramoyl-L-alanine -> ADP + Phosphate + H+ + UDP-N-acetylmuramoyl-L-alanyl-D-glutamate  (cytosol)
   Genes: 1624__SBML_DOTcSBML_DOT__peg_._202

3. UDP-N-acetylmuramate:L-alanine ligase (ADP-forming), EC 6.3.2.8
   ATP + L-Alanine + UDP-MurNAc -> ADP + Phosphate + H+ + UDP-N-acetylmuramoyl-L-alanine  (cytosol)

Subsystem: D-Glutamine and D-glutamate metabolism